AGORA2 Streptococcus agalactiae MRI Z1 212: Vitamin B6 metabolism
Organism: Streptococcus agalactiae MRI Z1 212
7 reactions and 7 genes.

1. Erythronate 4-phosphate (4per) dehydrogenase (PERD), EC 1.1.1.290
   4-Phospho-D-erythronate + NAD+ ⇌ H+ + NADH + 2-Oxo-3-hydroxy-4-phosphobutanoate  (cytosol)
   Genes: 1154875.3.1590_4.peg
   MetaNetX MNXR4160

2. O-Phospho-4-hydroxy-L-threonine:2-oxoglutarate aminotransferase (OHPBAT), EC 2.6.1.52
   L-glutamate + 2-Oxo-3-hydroxy-4-phosphobutanoate ⇌ 2-Oxoglutarate + O-Phospho-4-hydroxy-L-threonine  (cytosol)
   Genes: 1154875.3.1592.peg
   MetaNetX MNXR32039

3. 4-Hydroxy-L-threonine synthase (4HTHRS), EC 4.2.3.1
   H2O + O-Phospho-4-hydroxy-L-threonine → 4-Hydroxy-L-threonine + phosphate  (cytosol)
   Genes: WP_001029125.1 or SAG0160_RS120380
   MetaNetX MNXR239

4. Pyridoxine biosynthesis glutamine amidotransferase (PLPS), EC 2.4.2.-
   Glyceraldehyde 3-phosphate + L-glutamine + D-ribulose 5-phosphate(2-) → L-glutamate + 3 H2O + H+ + phosphate + Pyridoxal 5-phosphate  (cytosol)
   MetaNetX MNXR79873

5. Pyridoxamine Kinase (PYDAMK), EC 2.7.1.35
   ATP + Pyridoxamine → ADP + H+ + Pyridoxamine 5-phosphate  (cytosol)
   Genes: WP_001220328.1 or SAG0160_RS115995
   Rhea 25107; KEGG R02493; MetaNetX MNXR103357

6. Pyridoxal Kinase (PYDXK), EC 2.7.1.35
   ATP + Pyridoxal → ADP + H+ + Pyridoxal 5-phosphate  (cytosol)
   Genes: 1154875.3.2079_12.peg
   Rhea 10227; KEGG R00174; MetaNetX MNXR103361

7. Pyridoxine Kinase (PYDXNK), EC 2.7.1.35
   ATP + Pyridoxine → ADP + H+ + Pyridoxine 5-phosphate  (cytosol)
   Genes: SAG0160_RS115995 or WP_001220328.1
   Rhea 25111; KEGG R01909; MetaNetX MNXR103362